# Biosynthesis of nucleotide sugars - Legionella micdadei
KEGG pathway tmc01250
Organism: Legionella micdadei (Prokaryotes > Bacteria > other Gammaproteobacteria > Legionella)
The steps and any description are KEGG's general ones. This genome's genes are matched to them by orthology.
Class: Pathway map

UDP-MurNAc biosynthesis, Fru-6P => UDP-MurNAc (module M00995, complete in this genome):
1. D-Fructose 6-phosphate => D-Glucosamine 6-phosphate. L-Glutamine + D-Fructose 6-phosphate <=> L-Glutamate + D-Glucosamine 6-phosphate (R00768, EC 2.6.1.16). Catalysed by glutamine---fructose-6-phosphate transaminase (isomerizing): glmS (LMI_0176).
2. D-Glucosamine 6-phosphate => alpha-D-Glucosamine 1-phosphate. alpha-D-Glucosamine 1-phosphate <=> D-Glucosamine 6-phosphate (R02060, EC 5.4.2.10). Catalysed by phosphoglucosamine mutase: glmM (LMI_0230).
3. alpha-D-Glucosamine 1-phosphate => N-Acetyl-alpha-D-glucosamine 1-phosphate. Acetyl-CoA + alpha-D-Glucosamine 1-phosphate <=> CoA + N-Acetyl-alpha-D-glucosamine 1-phosphate (R05332, EC 2.3.1.157). Catalysed by bifunctional UDP-N-acetylglucosamine pyrophosphorylase / glucosamine-1-phosphate N-acetyltransferase: glmU (LMI_0122).
4. N-Acetyl-alpha-D-glucosamine 1-phosphate => UDP-N-acetyl-alpha-D-glucosamine. UTP + N-Acetyl-alpha-D-glucosamine 1-phosphate <=> Diphosphate + UDP-N-acetyl-alpha-D-glucosamine (R00416, EC 2.7.7.23). Catalysed by bifunctional UDP-N-acetylglucosamine pyrophosphorylase / glucosamine-1-phosphate N-acetyltransferase: glmU.
5. UDP-N-acetyl-alpha-D-glucosamine => UDP-N-acetyl-3-(1-carboxyvinyl)-D-glucosamine. Phosphoenolpyruvate + UDP-N-acetyl-alpha-D-glucosamine <=> UDP-N-acetyl-3-(1-carboxyvinyl)-D-glucosamine + Orthophosphate (R00660, EC 2.5.1.7). Catalysed by UDP-N-acetylglucosamine 1-carboxyvinyltransferase: murA (LMI_1241).
6. UDP-N-acetyl-3-(1-carboxyvinyl)-D-glucosamine => UDP-N-acetylmuramate. UDP-N-acetylmuramate + NAD+ <=> UDP-N-acetyl-3-(1-carboxyvinyl)-D-glucosamine + NADH + H+ (R03191, EC 1.3.1.98). Catalysed by UDP-N-acetylmuramate dehydrogenase: murB (LMI_0321). Alternatively: UDP-N-acetylmuramate + NADP+ <=> UDP-N-acetyl-3-(1-carboxyvinyl)-D-glucosamine + NADPH + H+ (R03192, EC 1.3.1.98). Catalysed by UDP-N-acetylmuramate dehydrogenase: murB.

CMP-KDO biosynthesis, ribulose-5P => CMP-KDO (module M00063, complete in this genome):
1. D-Ribulose 5-phosphate => D-Arabinose 5-phosphate. D-Arabinose 5-phosphate <=> D-Ribulose 5-phosphate (R01530, EC 5.3.1.13). Catalysed by arabinose-5-phosphate isomerase: kdsD (LMI_1234).
2. D-Arabinose 5-phosphate => 3-Deoxy-D-manno-octulosonate 8-phosphate. 3-Deoxy-D-manno-octulosonate 8-phosphate + Orthophosphate <=> Phosphoenolpyruvate + D-Arabinose 5-phosphate + H2O (R03254, EC 2.5.1.55). Catalysed by 2-dehydro-3-deoxyphosphooctonate aldolase (KDO 8-P synthase): kdsA (LMI_1950).
3. 3-Deoxy-D-manno-octulosonate 8-phosphate => 3-Deoxy-D-manno-octulosonate. 3-Deoxy-D-manno-octulosonate 8-phosphate + H2O <=> 3-Deoxy-D-manno-octulosonate + Orthophosphate (R03350, EC 3.1.3.45). Catalysed by 3-deoxy-D-manno-octulosonate 8-phosphate phosphatase (KDO 8-P phosphatase): kdsC (LMI_1233).
4. 3-Deoxy-D-manno-octulosonate => CMP-3-deoxy-D-manno-octulosonate. CTP + 3-Deoxy-D-manno-octulosonate <=> Diphosphate + CMP-3-deoxy-D-manno-octulosonate (R03351, EC 2.7.7.38). Catalysed by 3-deoxy-manno-octulosonate cytidylyltransferase (CMP-KDO synthetase): kdsB (LMI_1021).

dTDP-L-Rha biosynthesis, Glc-1P => dTDP-L-Rha (module M00793, complete in this genome):
1. D-Glucose 1-phosphate => dTDP-glucose. dTTP + D-Glucose 1-phosphate <=> Diphosphate + dTDP-glucose (R02328, EC 2.7.7.24). Catalysed by glucose-1-phosphate thymidylyltransferase: rmlA (LMI_2889).
2. dTDP-glucose => dTDP-4-oxo-6-deoxy-D-glucose. dTDP-glucose <=> dTDP-4-oxo-6-deoxy-D-glucose + H2O (R06513, EC 4.2.1.46). Catalysed by dTDP-glucose 4,6-dehydratase: rmlB (LMI_2890).
3. dTDP-4-oxo-6-deoxy-D-glucose <=> dTDP-4-dehydro-beta-L-rhamnose (R06514, EC 5.1.3.13). Catalysed by dTDP-4-dehydrorhamnose 3,5-epimerase: LMI_2133.
4. dTDP-4-dehydro-beta-L-rhamnose => dTDP-L-rhamnose. dTDP-L-rhamnose + NADP+ <=> dTDP-4-dehydro-beta-L-rhamnose + NADPH + H+ (R02777, EC 1.1.1.133). Catalysed by dTDP-4-dehydrorhamnose reductase: rmlD (LMI_2134).

GDP-Man biosynthesis, Fru-6P => GDP-Man (module M01000, complete in this genome):
1. D-Fructose 6-phosphate <=> D-Mannose 6-phosphate. D-Mannose 6-phosphate <=> D-Fructose 6-phosphate (R00772, EC 5.3.1.8). Catalysed by mannose-1-phosphate guanylyltransferase / mannose-6-phosphate isomerase: xanB (LMI_2138), manC (LMI_3128).
2. D-Mannose 6-phosphate <=> D-Mannose 1-phosphate (R01818, EC 5.4.2.8). Catalysed by phosphomannomutase / phosphoglucomutase: algC (LMI_0645).
3. D-Mannose 1-phosphate => GDP-mannose. GTP + D-Mannose 1-phosphate <=> Diphosphate + GDP-mannose (R00885, EC 2.7.7.13). Catalysed by mannose-1-phosphate guanylyltransferase / mannose-6-phosphate isomerase: xanB, manC.

GDP-L-Fuc biosynthesis, GDP-Man => GDP-L-Fuc (module M01016, complete in this genome):
1. GDP-mannose => GDP-4-dehydro-6-deoxy-D-mannose. GDP-mannose <=> GDP-4-dehydro-6-deoxy-D-mannose + H2O (R00888, EC 4.2.1.47). Catalysed by GDPmannose 4,6-dehydratase: gca (LMI_3103), gmd (LMI_3129).
2. GDP-4-dehydro-6-deoxy-D-mannose => GDP-L-fucose. GDP-L-fucose + NADP+ <=> GDP-4-dehydro-6-deoxy-D-mannose + NADPH + H+ (R05692, EC 1.1.1.271). Catalysed by GDP-L-fucose synthase: GER (LMI_3130).

UDP-GlcA/GalA biosynthesis, UDP-Glc => UDP-GlcA => UDP-GalA (module M00999, complete in this genome):
1. UDP-glucose => UDP-glucuronate. UDP-glucose + H2O + 2 NAD+ <=> UDP-glucuronate + 2 NADH + 2 H+ (R00286, EC 1.1.1.22). Catalysed by UDPglucose 6-dehydrogenase: udg (LMI_1168).
2. UDP-glucuronate <=> UDP-D-galacturonate (R01385, EC 5.1.3.6). Catalysed by UDP-glucuronate 4-epimerase: capI (LMI_1269).

CDP-Tyv biosynthesis, Glc-1P => CDP-Par => CDP-Tyv (module M01029, partly present):
1. D-Glucose 1-phosphate => CDP-glucose. CTP + D-Glucose 1-phosphate <=> Diphosphate + CDP-glucose (R00956, EC 2.7.7.33). Catalysed by glucose-1-phosphate cytidylyltransferase: rfbF (LMI_3109).
2. CDP-glucose => CDP-4-dehydro-6-deoxy-D-glucose. CDP-glucose <=> CDP-4-dehydro-6-deoxy-D-glucose + H2O (R02426, EC 4.2.1.45). Catalysed by CDP-glucose 4,6-dehydratase: rfbG (LMI_3127).
3. CDP-4-dehydro-6-deoxy-D-glucose => CDP-4-dehydro-3,6-dideoxy-D-glucose. CDP-4-dehydro-3,6-dideoxy-D-glucose + NAD+ + H2O <=> CDP-4-dehydro-6-deoxy-D-glucose + NADH + H+ (R03391, EC 1.17.1.1). Catalysed by CDP-4-dehydro-6-deoxyglucose reductase, E3: ubiB (LMI_3135); CDP-4-dehydro-6-deoxyglucose reductase, E1: LMI_3110. Alternatively: CDP-4-dehydro-3,6-dideoxy-D-glucose + NADP+ + H2O <=> CDP-4-dehydro-6-deoxy-D-glucose + NADPH + H+ (R03392, EC 1.17.1.1). Catalysed by CDP-4-dehydro-6-deoxyglucose reductase, E3: ubiB; CDP-4-dehydro-6-deoxyglucose reductase, E1: LMI_3110.
4. CDP-4-dehydro-3,6-dideoxy-D-glucose => CDP-3,6-dideoxy-D-glucose. Reaction R04265. No gene is listed for this step.
5. CDP-3,6-dideoxy-D-glucose => CDP-3,6-dideoxy-D-mannose. Reaction R04266. No gene is listed for this step.

UDP-ManNAc3NAcA biosynthesis, UDP-GlcNAc => UDP-ManNAc3NAcA (module M01035, partly present):
1. UDP-N-acetyl-alpha-D-glucosamine => UDP-N-acetyl-2-amino-2-deoxy-D-glucuronate. UDP-N-acetyl-alpha-D-glucosamine + 2 NAD+ + H2O <=> UDP-N-acetyl-2-amino-2-deoxy-D-glucuronate + 2 NADH + 2 H+ (R00421, EC 1.1.1.136). Catalysed by UDP-N-acetyl-D-glucosamine/UDP-N-acetyl-D-galactosamine dehydrogenase: capL (LMI_1075).
2. UDP-N-acetyl-2-amino-2-deoxy-D-glucuronate => UDP-2-acetamido-2-deoxy-alpha-D-ribo-hex-3-uluronate. Reaction R10140. No gene is listed for this step.
3. UDP-2-acetamido-2-deoxy-alpha-D-ribo-hex-3-uluronate => UDP-2-acetamido-3-amino-2,3-dideoxy-alpha-D-glucuronate. UDP-2-acetamido-2-deoxy-alpha-D-ribo-hex-3-uluronate + L-Glutamate <=> UDP-2-acetamido-3-amino-2,3-dideoxy-alpha-D-glucuronate + 2-Oxoglutarate (R10141, EC 2.6.1.98). Catalysed by UDP-2-acetamido-2-deoxy-ribo-hexuluronate aminotransferase: degT (LMI_1805).
4. UDP-2-acetamido-3-amino-2,3-dideoxy-alpha-D-glucuronate => UDP-2,3-diacetamido-2,3-dideoxy-alpha-D-glucuronate. Acetyl-CoA + UDP-2-acetamido-3-amino-2,3-dideoxy-alpha-D-glucuronate <=> CoA + UDP-2,3-diacetamido-2,3-dideoxy-alpha-D-glucuronate (R10100, EC 2.3.1.201). Catalysed by UDP-2-acetamido-3-amino-2,3-dideoxy-glucuronate N-acetyltransferase: LMI_2891.
5. UDP-2,3-diacetamido-2,3-dideoxy-alpha-D-glucuronate => UDP-2,3-diacetamido-2,3-dideoxy-alpha-D-mannuronate. Reaction R09600. No gene is listed for this step.

UDP-MurNAc biosynthesis, anhMurNAc => UDP-MurNAc (module M00996, partly present):
1. 1,6-Anhydro-N-acetyl-beta-muramate => N-Acetylmuramic acid 6-phosphate. ATP + 1,6-Anhydro-N-acetyl-beta-muramate + H2O <=> ADP + N-Acetylmuramic acid 6-phosphate (R12755, EC 2.7.1.170). Catalysed by anhydro-N-acetylmuramic acid kinase: anmK (LMI_1723).
2. N-Acetylmuramic acid 6-phosphate => N-Acetylmuramate. Reaction R11785. No gene is listed for this step.
3. N-Acetylmuramate => N-Acetylmuramic acid alpha-1-phosphate. N-Acetylmuramate + ATP <=> N-Acetylmuramic acid alpha-1-phosphate + ADP (R11024, EC 2.7.1.221). Catalysed by N-acetylmuramate 1-kinase: LMI_2871.
4. N-Acetylmuramic acid alpha-1-phosphate => UDP-N-acetylmuramate. N-Acetylmuramic acid alpha-1-phosphate + UTP <=> UDP-N-acetylmuramate + Diphosphate (R11025, EC 2.7.7.99). Catalysed by N-acetyl-alpha-D-muramate 1-phosphate uridylyltransferase: LMI_2872.

UDP-Glc biosynthesis, Glc => UDP-Glc (module M00549, partly present):
1. alpha-D-Glucose => alpha-D-Glucose 6-phosphate. Reaction R01786 or R02189. No gene is listed for this step.
2. alpha-D-Glucose 6-phosphate => D-Glucose 1-phosphate. D-Glucose 1-phosphate <=> alpha-D-Glucose 6-phosphate (R00959, EC 5.4.2.2). Catalysed by phosphomannomutase / phosphoglucomutase: algC.
3. D-Glucose 1-phosphate => UDP-glucose. UTP + D-Glucose 1-phosphate <=> Diphosphate + UDP-glucose (R00289, EC 2.7.7.9). Catalysed by UTP--glucose-1-phosphate uridylyltransferase: gtaB (LMI_1169).

GDP-DDmanHep biosynthesis, sedoheptulose-7P => GDP-DDmanHep (module M01028, partly present):
1. Sedoheptulose 7-phosphate <=> D-glycero-alpha-D-manno-Heptose 7-phosphate (R09769, EC 5.3.1.28). Catalysed by D-sedoheptulose 7-phosphate isomerase: gmhA (LMI_3164).
2. D-glycero-alpha-D-manno-Heptose 7-phosphate => D-glycero-alpha-D-manno-Heptose 1,7-bisphosphate. Reaction R09770. No gene is listed for this step.
3. D-glycero-alpha-D-manno-Heptose 1,7-bisphosphate => D-glycero-alpha-D-manno-Heptose 1-phosphate. D-glycero-alpha-D-manno-Heptose 1,7-bisphosphate + H2O <=> D-glycero-alpha-D-manno-Heptose 1-phosphate + Orthophosphate (R09771, EC 3.1.3.83). Catalysed by D-glycero-D-manno-heptose 1,7-bisphosphate phosphatase: gmhB (LMI_0943).
4. D-glycero-alpha-D-manno-Heptose 1-phosphate => GDP-D-glycero-alpha-D-manno-heptose. Reaction R09772. No gene is listed for this step.

UDP-QuiNAc biosynthesis, UDP-GlcNAc => UDP-QuiNAc (module M01009, partly present):
1. UDP-N-acetyl-alpha-D-glucosamine => UDP-2-acetamido-4-dehydro-2,6-dideoxyglucose. Reaction R10266. No gene is listed for this step.
2. UDP-2-acetamido-4-dehydro-2,6-dideoxyglucose => UDP-2-acetamido-2,6-dideoxy-alpha-D-glucose. UDP-2-acetamido-4-dehydro-2,6-dideoxyglucose + NADPH + H+ <=> UDP-2-acetamido-2,6-dideoxy-alpha-D-glucose + NADP+ (R12556, EC 1.1.1.426). Catalysed by UDP-N-acetyl-alpha-D-quinovosamine dehydrogenase: galE (LMI_2119). Alternatively: UDP-2-acetamido-4-dehydro-2,6-dideoxyglucose + NADH + H+ <=> UDP-2-acetamido-2,6-dideoxy-alpha-D-glucose + NAD+ (R12760, EC 1.1.1.426). Catalysed by UDP-N-acetyl-alpha-D-quinovosamine dehydrogenase: galE.

Further reactions:
Sedoheptulose 7-phosphate <=> D-glycero-beta-D-manno-Heptose 7-phosphate (R05645, EC 5.3.1.28). Catalysed by D-sedoheptulose 7-phosphate isomerase: gmhA.
D-glycero-beta-D-manno-Heptose 1,7-bisphosphate => D-glycero-beta-D-manno-Heptose 1-phosphate. D-glycero-beta-D-manno-Heptose 1,7-bisphosphate + H2O <=> D-glycero-beta-D-manno-Heptose 1-phosphate + Orthophosphate (R05647, EC 3.1.3.82). Catalysed by D-glycero-D-manno-heptose 1,7-bisphosphate phosphatase: gmhB.
UDP-N-acetyl-D-galactosamine => UDP-N-acetyl-D-galactosaminuronic acid. UDP-N-acetyl-D-galactosamine + 2 NAD+ + H2O <=> UDP-N-acetyl-D-galactosaminuronic acid + 2 NADH + 2 H+ (R06894, EC 1.1.1.-). Catalysed by UDP-N-acetyl-D-glucosamine/UDP-N-acetyl-D-galactosamine dehydrogenase: capL.
UDP-glucose <=> UDP-alpha-D-galactose (R00291, EC 5.1.3.2). Catalysed by UDP-glucose 4-epimerase: LMI_1074.
alpha-D-Glucose 6-phosphate <=> D-Fructose 6-phosphate (R13199, EC 5.3.1.9). Catalysed by glucose-6-phosphate isomerase: pgi (LMI_2118).
N-Acetyl-D-glucosamine => N-Acetyl-alpha-D-glucosamine 1-phosphate. N-Acetyl-D-glucosamine + ATP <=> N-Acetyl-alpha-D-glucosamine 1-phosphate + ADP (R08968, EC 2.7.1.162, 2.7.1.-). Catalysed by N-acetylmuramate 1-kinase: LMI_2871.

Modules complete in this genome:
CMP-KDO biosynthesis, ribulose-5P => CMP-KDO (M00063)
dTDP-L-Rha biosynthesis, Glc-1P => dTDP-L-Rha (M00793)
UDP-GlcNAc biosynthesis, prokaryotes, Fru-6P => UDP-GlcNAc (M00909)
UDP-MurNAc biosynthesis, Fru-6P => UDP-MurNAc (M00995)
GDP-L-Fuc biosynthesis, GDP-Man => GDP-L-Fuc (M01016)
UDP-GlcA/GalA biosynthesis, UDP-Glc => UDP-GlcA => UDP-GalA (M00999)
GDP-Man biosynthesis, Fru-6P => GDP-Man (M01000)
